Path2Models BMID000000142343: C5-Branched dibasic acid metabolism
Organism: Streptococcus pneumoniae SPN034183
4 reactions and 4 genes.
The model assigns no subsystems; reactions are grouped by the KEGG pathway of their KEGG reaction, so a group may be only a fragment of its pathway. Arrows are two-way because the pipeline did not curate directions.

1. R03898 (MNXR15483_i), EC 4.2.1.35
   H2O + citraconate(2-) ⇌ D-erythro-3-methylmalate(2-)  (intracellular)
   Genes: SPN034183_11220
   KEGG R03898

2. (R)-2-Methylmalate hydro-lyase (MNXR7636_i), EC 4.2.1.35
   H2O + citraconate(2-) ⇌ D-citramalate(2-)  (intracellular)
   Genes: SPN034183_11220
   KEGG R03896

3. pyruvate:pyruvate acetaldehydetransferase (decarboxylating) (MNXR392_i), EC 2.2.1.6, 4.1.3.18
   H(+) + 2 pyruvate ⇌ CO(2) + 2-acetyllactate  (intracellular)
   Genes: SPN034183_04340 or SPN034183_04350
   KEGG R00006, R00226

4. 2-Acetolactate carboxy-lyase (MNXR391_i), EC 4.1.1.5
   H(+) + 2-acetyllactate ⇌ CO(2) + (R)-acetoin  (intracellular)
   Genes: SPN034183_12230
   KEGG R02947, R02948

Genes: SPN034183_11220, SPN034183_04340, SPN034183_04350, SPN034183_12230